Pathway: Metabolic pathways - Prunus mume (Japanese apricot) (part 2 of 12)
KEGG pathway pmum01100
Organism: Prunus mume (Japanese apricot) (Eukaryotes > Plants > Eudicots > Rose family)
Derived from the reference map by orthology, which does not show that the pathway is active here.

Reductive pentose phosphate cycle (Calvin cycle) (module M00165, complete in this genome)
(8) D-Erythrose 4-phosphate + Glycerone phosphate <=> Sedoheptulose 1,7-bisphosphate. Sedoheptulose 1,7-bisphosphate <=> Glycerone phosphate + D-Erythrose 4-phosphate (R01829, EC 4.1.2.13). Catalysed by fructose-bisphosphate aldolase, class I: 103319123, FBA2, 103339727, 103339728, 103340180, PDE345.
(9) From the product of step 7: D-Erythrose 4-phosphate + D-Fructose 6-phosphate <=> Sedoheptulose 7-phosphate + D-Glyceraldehyde 3-phosphate. Sedoheptulose 7-phosphate + D-Glyceraldehyde 3-phosphate <=> D-Erythrose 4-phosphate + D-Fructose 6-phosphate (R08575, EC 2.2.1.2). Catalysed by transaldolase: TRA2 (103322152), 103337230.
(10) From the product of step 8: Sedoheptulose 1,7-bisphosphate <=> Sedoheptulose 7-phosphate. Sedoheptulose 1,7-bisphosphate + H2O <=> Sedoheptulose 7-phosphate + Orthophosphate (R01845, EC 3.1.3.37). Catalysed by sedoheptulose-bisphosphatase: 103325708, SBPASE (103333033).
(11) Sedoheptulose 7-phosphate + D-Glyceraldehyde 3-phosphate <=> D-Ribose 5-phosphate + D-Xylulose 5-phosphate (R01641, EC 2.2.1.1). Catalysed by transketolase: 103331769.
(12) D-Ribose 5-phosphate <=> D-Ribulose 5-phosphate (R01056, EC 5.3.1.6). Catalysed by ribose 5-phosphate isomerase A: EMB3119 (103318623), 103325324, RPI2 (103341565).
(13) From the product of step 11: D-Xylulose 5-phosphate <=> D-Ribulose 5-phosphate. D-Ribulose 5-phosphate <=> D-Xylulose 5-phosphate (R01529, EC 5.1.3.1). Catalysed by ribulose-phosphate 3-epimerase: 103330356, RPE (103338481).
(14) D-Ribulose 5-phosphate <=> D-Ribulose 1,5-bisphosphate. ATP + D-Ribulose 5-phosphate <=> ADP + D-Ribulose 1,5-bisphosphate (R01523, EC 2.7.1.19). Catalysed by phosphoribulokinase: PRK (103336806).

Monolignol biosynthesis, phenylalanine/tyrosine => monolignol (module M00039, complete in this genome)
(1) L-Phenylalanine <=> trans-Cinnamate. L-Phenylalanine <=> trans-Cinnamate + Ammonia (R00697, EC 4.3.1.24). Catalysed by phenylalanine ammonia-lyase: 103332355, PAL1 (103342143).
(2) trans-Cinnamate <=> 4-Coumarate. trans-Cinnamate + [Reduced NADPH---hemoprotein reductase] + Oxygen <=> 4-Coumarate + [Oxidized NADPH---hemoprotein reductase] + H2O (R02253, EC 1.14.14.91). Catalysed by trans-cinnamate 4-monooxygenase: 103323718, C4H (103339178).
(3) New starting compound: L-Tyrosine <=> 4-Coumarate. Reaction R00737. No gene is listed for this step.
(4) 4-Coumarate <=> p-Coumaroyl-CoA. ATP + 4-Coumarate + CoA <=> AMP + Diphosphate + p-Coumaroyl-CoA (R01616, EC 6.2.1.12). Catalysed by 4-coumarate--CoA ligase: 103321980, ACOS5 (103322128), 103323519, 103325926, 103328252, 103333496, 103334989, 103337976, 103338036, 103339665, 103339831.
(5) p-Coumaroyl-CoA <=> 4-Hydroxycinnamyl aldehyde. 4-Hydroxycinnamyl aldehyde + CoA + NADP+ <=> p-Coumaroyl-CoA + NADPH + H+ (R01615, EC 1.2.1.44). Catalysed by cinnamoyl-CoA reductase: 103326866, 103328170, 103328171, 103328172, 103328195, 103330655.
(6) 4-Hydroxycinnamyl aldehyde <=> 4-Coumaryl alcohol. 4-Hydroxycinnamyl aldehyde + NADPH + H+ <=> 4-Coumaryl alcohol + NADP+ (R07437, EC 1.1.1.195). Catalysed by cinnamyl-alcohol dehydrogenase: 103321211, 103329119, CAD9 (103330729), 103335152, 103335153, 103337371, 103337889; cinnamyl-alcohol dehydrogenase: 103325277, 103325278.
(7) From the product of step 4: p-Coumaroyl-CoA <=> 4-Coumaroylshikimate. p-Coumaroyl-CoA + Shikimate <=> CoA + 4-Coumaroylshikimate (R02416, EC 2.3.1.133). Catalysed by shikimate O-hydroxycinnamoyltransferase: GLC (103318826), 103321906, 103321939, 103321941, 103321944, 103321945, 103321947, 103322001, 103322002, 103323133, SHT (103323575), 103323576, 103325757, 103325763, 103325765, 103328190, 103328191, 103328213, 103328214, 103328216, 103330639, 103330667, 103335795, 103339039.
(8) 4-Coumaroylshikimate <=> 5-O-Caffeoylshikimic acid. 4-Coumaroylshikimate + [Reduced NADPH---hemoprotein reductase] + Oxygen <=> 5-O-Caffeoylshikimic acid + [Oxidized NADPH---hemoprotein reductase] + H2O (R06582, EC 1.14.14.96). Catalysed by 5-O-(4-coumaroyl)-D-quinate 3'-monooxygenase: 103319005, 103319006, 103319007.
(9) 5-O-Caffeoylshikimic acid <=> Caffeoyl-CoA. 5-O-Caffeoylshikimic acid + CoA <=> Caffeoyl-CoA + Shikimate (R07433, EC 2.3.1.133). Catalysed by shikimate O-hydroxycinnamoyltransferase: GLC, 103321906, 103321939, 103321941, 103321944, 103321945, 103321947, 103322001, 103322002, 103323133, SHT, 103323576, 103325757, 103325763, 103325765, 103328190, 103328191, 103328213, 103328214, 103328216, 103330639, 103330667, 103335795, 103339039.
(10) Caffeoyl-CoA <=> Feruloyl-CoA. S-Adenosyl-L-methionine + Caffeoyl-CoA <=> S-Adenosyl-L-homocysteine + Feruloyl-CoA (R01942, EC 2.1.1.104). Catalysed by caffeoyl-CoA O-methyltransferase: 103331366, CCOAOMT1 (103335243), 103340769, 103340770.
(11) Feruloyl-CoA <=> Coniferyl aldehyde. Coniferyl aldehyde + CoA + NADP+ <=> Feruloyl-CoA + NADPH + H+ (R02193, EC 1.2.1.44). Catalysed by cinnamoyl-CoA reductase: 103326866, 103328170, 103328171, 103328172, 103328195, 103330655.
(12) Coniferyl aldehyde <=> Coniferyl alcohol. Coniferyl alcohol + NADP+ <=> Coniferyl aldehyde + NADPH + H+ (R02593, EC 1.1.1.195). Catalysed by cinnamyl-alcohol dehydrogenase: 103321211, 103329119, CAD9, 103335152, 103335153, 103337371, 103337889; cinnamyl-alcohol dehydrogenase: 103325277, 103325278.
(13) From the product of step 11: Coniferyl aldehyde <=> 5-Hydroxyconiferaldehyde. Coniferyl aldehyde + NADPH + H+ + Oxygen <=> 5-Hydroxyconiferaldehyde + NADP+ + H2O (R06572, EC 1.14.13.-). Catalysed by ferulate-5-hydroxylase: 103335614, FAH1 (103340172).
(14) 5-Hydroxyconiferaldehyde <=> Sinapoyl aldehyde. 5-Hydroxyconiferaldehyde + S-Adenosyl-L-methionine <=> Sinapoyl aldehyde + S-Adenosyl-L-homocysteine (R06576, EC 2.1.1.68). Catalysed by caffeic acid 3-O-methyltransferase / acetylserotonin O-methyltransferase / flavone 3'-O-methyltransferase: LOC103319810 (103319810), LOC103322531 (103322531), OMT1 (103333559), LOC103342357 (103342357), LOC103342358 (103342358), OMT1 (103342359), LOC103342360 (103342360), 103343871.
(15) Sinapoyl aldehyde <=> Sinapyl alcohol. Sinapyl alcohol + NADP+ <=> Sinapoyl aldehyde + NADPH + H+ (R03918, EC 1.1.1.195). Catalysed by cinnamyl-alcohol dehydrogenase: 103321211, 103329119, CAD9, 103335152, 103335153, 103337371, 103337889; cinnamyl-alcohol dehydrogenase: 103325277, 103325278.

Tocopherol/tocotorienol biosynthesis, homogentisate + phytyl/geranylgeranyl-PP => tocopherol/tocotorienol (module M00112, complete in this genome)
(1) Phytyl diphosphate + Homogentisate <=> 2-Methyl-6-phytylquinol. Phytyl diphosphate + Homogentisate <=> 2-Methyl-6-phytylquinol + Diphosphate + CO2 (R07500, EC 2.5.1.115). Catalysed by homogentisate phytyltransferase / homogentisate geranylgeranyltransferase: 103320912, HPT1 (103323537).
(2) 2-Methyl-6-phytylquinol <=> 2,3-Dimethyl-5-phytylquinol. 2-Methyl-6-phytylquinol + S-Adenosyl-L-methionine <=> 2,3-Dimethyl-5-phytylquinol + S-Adenosyl-L-homocysteine (R07501, EC 2.1.1.295). Catalysed by MPBQ/MSBQ methyltransferase: 103323966, APG1 (103334183).
(3) 2,3-Dimethyl-5-phytylquinol <=> gamma-Tocopherol (R07502, EC 5.5.1.24). Catalysed by tocopherol cyclase: VTE1 (103320200).
(4) gamma-Tocopherol <=> alpha-Tocopherol. S-Adenosyl-L-methionine + gamma-Tocopherol <=> S-Adenosyl-L-homocysteine + alpha-Tocopherol (R07236, EC 2.1.1.95). Catalysed by tocopherol O-methyltransferase: G-TMT (103339737).
(5) From the product of step 1: 2-Methyl-6-phytylquinol <=> delta-Tocopherol (R07503, EC 5.5.1.24). Catalysed by tocopherol cyclase: VTE1.
(6) delta-Tocopherol <=> beta-Tocopherol. delta-Tocopherol + S-Adenosyl-L-methionine <=> beta-Tocopherol + S-Adenosyl-L-homocysteine (R07504, EC 2.1.1.95). Catalysed by tocopherol O-methyltransferase: G-TMT.
(7) From the substrate of step 1: Geranylgeranyl diphosphate + Homogentisate <=> 6-Geranylgeranyl-2-methylbenzene-1,4-diol. Geranylgeranyl diphosphate + Homogentisate <=> Diphosphate + 6-Geranylgeranyl-2-methylbenzene-1,4-diol + CO2 (R10708, EC 2.5.1.116). Catalysed by homogentisate phytyltransferase / homogentisate geranylgeranyltransferase: 103320912, HPT1.
(8) 6-Geranylgeranyl-2-methylbenzene-1,4-diol <=> 6-Geranylgeranyl-2,3-dimethylbenzene-1,4-diol. S-Adenosyl-L-methionine + 6-Geranylgeranyl-2-methylbenzene-1,4-diol <=> S-Adenosyl-L-homocysteine + 6-Geranylgeranyl-2,3-dimethylbenzene-1,4-diol (R10710, EC 2.1.1.295). Catalysed by MPBQ/MSBQ methyltransferase: 103323966, APG1.
(9) 6-Geranylgeranyl-2,3-dimethylbenzene-1,4-diol <=> gamma-Tocotrienol. gamma-Tocotrienol <=> 6-Geranylgeranyl-2,3-dimethylbenzene-1,4-diol (R10624, EC 5.5.1.24). Catalysed by tocopherol cyclase: VTE1.
(10) gamma-Tocotrienol <=> alpha-Tocotrienol. S-Adenosyl-L-methionine + gamma-Tocotrienol <=> S-Adenosyl-L-homocysteine + alpha-Tocotrienol (R10491, EC 2.1.1.95). Catalysed by tocopherol O-methyltransferase: G-TMT.
(11) From the product of step 7: 6-Geranylgeranyl-2-methylbenzene-1,4-diol <=> delta-Tocotrienol. delta-Tocotrienol <=> 6-Geranylgeranyl-2-methylbenzene-1,4-diol (R10623, EC 5.5.1.24). Catalysed by tocopherol cyclase: VTE1.
(12) delta-Tocotrienol <=> beta-Tocotrienol. S-Adenosyl-L-methionine + delta-Tocotrienol <=> S-Adenosyl-L-homocysteine + beta-Tocotrienol (R10492, EC 2.1.1.95). Catalysed by tocopherol O-methyltransferase: G-TMT.

Tetrahydrofolate biosynthesis, GTP => THF (module M00126, complete in this genome)
(1) GTP <=> Formamidopyrimidine nucleoside triphosphate. GTP + H2O <=> Formamidopyrimidine nucleoside triphosphate (R00428, EC 3.5.4.16). Catalysed by GTP cyclohydrolase IA: 103334260.
(2) Formamidopyrimidine nucleoside triphosphate <=> 2,5-Diaminopyrimidine nucleoside triphosphate. Formamidopyrimidine nucleoside triphosphate + H2O <=> 2,5-Diaminopyrimidine nucleoside triphosphate + Formate (R05046, EC 3.5.4.16). Catalysed by GTP cyclohydrolase IA: 103334260.
(3) 2,5-Diaminopyrimidine nucleoside triphosphate <=> 2,5-Diamino-6-(5'-triphosphoryl-3',4'-trihydroxy-2'-oxopentyl)-amino-4-oxopyrimidine (R05048, EC 3.5.4.16). Catalysed by GTP cyclohydrolase IA: 103334260.
(4) 2,5-Diamino-6-(5'-triphosphoryl-3',4'-trihydroxy-2'-oxopentyl)-amino-4-oxopyrimidine <=> 7,8-Dihydroneopterin 3'-triphosphate. 7,8-Dihydroneopterin 3'-triphosphate + H2O <=> 2,5-Diamino-6-(5'-triphosphoryl-3',4'-trihydroxy-2'-oxopentyl)-amino-4-oxopyrimidine (R04639, EC 3.5.4.16). Catalysed by GTP cyclohydrolase IA: 103334260.
(5) 7,8-Dihydroneopterin 3'-triphosphate <=> Dihydroneopterin phosphate. Reaction R04638. No gene is listed for this step.
(6) Dihydroneopterin phosphate <=> 7,8-Dihydroneopterin. Reaction R04621. No gene is listed for this step.
Alternative to steps 5-6: 7,8-Dihydroneopterin 3'-triphosphate <=> 7,8-Dihydroneopterin. 7,8-Dihydroneopterin 3'-triphosphate + 3 H2O <=> 7,8-Dihydroneopterin + 3 Orthophosphate (R04620, EC 3.1.3.1). Catalysed by alkaline phosphatase D: 103336593.
(7) 7,8-Dihydroneopterin <=> 6-(Hydroxymethyl)-7,8-dihydropterin. 7,8-Dihydroneopterin <=> Glycolaldehyde + 6-(Hydroxymethyl)-7,8-dihydropterin (R03504, EC 4.1.2.25). Catalysed by 7,8-dihydroneopterin aldolase/epimerase/oxygenase: 103339557.
(8) 6-(Hydroxymethyl)-7,8-dihydropterin <=> 6-Hydroxymethyl-7,8-dihydropterin diphosphate. ATP + 6-(Hydroxymethyl)-7,8-dihydropterin <=> AMP + 6-Hydroxymethyl-7,8-dihydropterin diphosphate (R03503, EC 2.7.6.3). Catalysed by 2-amino-4-hydroxy-6-hydroxymethyldihydropteridine diphosphokinase / dihydropteroate synthase: 103319098.
(9) From the product of step 7: 6-(Hydroxymethyl)-7,8-dihydropterin <=> Dihydropteroate. 6-(Hydroxymethyl)-7,8-dihydropterin + 4-Aminobenzoate <=> Dihydropteroate + H2O (R03066, EC 2.5.1.15). Catalysed by 2-amino-4-hydroxy-6-hydroxymethyldihydropteridine diphosphokinase / dihydropteroate synthase: 103319098.
(10) From the product of step 8: 6-Hydroxymethyl-7,8-dihydropterin diphosphate <=> Dihydropteroate. 6-Hydroxymethyl-7,8-dihydropterin diphosphate + 4-Aminobenzoate <=> Diphosphate + Dihydropteroate (R03067, EC 2.5.1.15). Catalysed by 2-amino-4-hydroxy-6-hydroxymethyldihydropteridine diphosphokinase / dihydropteroate synthase: 103319098.
(11) Dihydropteroate <=> Dihydrofolate. ATP + Dihydropteroate + L-Glutamate <=> ADP + Orthophosphate + Dihydrofolate (R02237, EC 6.3.2.12, 6.3.2.17). Catalysed by folylpolyglutamate synthase: DFB (103332534), DFC (103339255); dihydrofolate synthase: GLA1 (103333670).
(12) Dihydrofolate <=> Tetrahydrofolate. Tetrahydrofolate + NAD+ <=> Dihydrofolate + NADH + H+ (R00936, EC 1.5.1.3). Catalysed by dihydrofolate reductase / thymidylate synthase: 103335682. Alternatively: Tetrahydrofolate + NADP+ <=> Dihydrofolate + NADPH + H+ (R00939, EC 1.5.1.3). Catalysed by dihydrofolate reductase / thymidylate synthase: 103335682.

Pentose phosphate pathway (Pentose phosphate cycle) (module M00004, complete in this genome)
(1) beta-D-Glucose 6-phosphate <=> D-Glucono-1,5-lactone 6-phosphate. beta-D-Glucose 6-phosphate + NADP+ <=> D-Glucono-1,5-lactone 6-phosphate + NADPH + H+ (R02736, EC 1.1.1.363, 1.1.1.49). Catalysed by glucose-6-phosphate 1-dehydrogenase: G6PD2 (103322104), 103329251, 103330389, G6PD4 (103344484). Alternatively: beta-D-Glucose 6-phosphate + NAD+ <=> D-Glucono-1,5-lactone 6-phosphate + NADH + H+ (R10907, EC 1.1.1.363). Catalysed by glucose-6-phosphate 1-dehydrogenase: G6PD2, 103329251, 103330389, G6PD4.
(2) D-Glucono-1,5-lactone 6-phosphate <=> 6-Phospho-D-gluconate. D-Glucono-1,5-lactone 6-phosphate + H2O <=> 6-Phospho-D-gluconate (R02035, EC 3.1.1.31). Catalysed by 6-phosphogluconolactonase: 103333589, PGL1 (103342041).
(3) 6-Phospho-D-gluconate <=> D-Ribulose 5-phosphate. 6-Phospho-D-gluconate + NADP+ <=> D-Ribulose 5-phosphate + CO2 + NADPH + H+ (R01528, EC 1.1.1.44). Catalysed by 6-phosphogluconate dehydrogenase: 103329616, 103337597. Alternatively: 6-Phospho-D-gluconate + NAD+ <=> D-Ribulose 5-phosphate + CO2 + NADH + H+ (R10221, EC 1.1.1.343). Catalysed by 6-phosphogluconate dehydrogenase: 103329616, 103337597.
(4) D-Ribulose 5-phosphate <=> D-Xylulose 5-phosphate. Reaction R01529 (103330356, RPE), as in step 13 of module M00165.
(5) From the product of step 3: D-Ribulose 5-phosphate <=> D-Ribose 5-phosphate. Reaction R01056 (EMB3119, 103325324, RPI2), as in step 12 of module M00165.
(6) D-Ribose 5-phosphate + D-Xylulose 5-phosphate <=> Sedoheptulose 7-phosphate + D-Glyceraldehyde 3-phosphate. Reaction R01641 (103331769), as in step 11 of module M00165.
(7) Sedoheptulose 7-phosphate + D-Glyceraldehyde 3-phosphate <=> D-Erythrose 4-phosphate + D-Fructose 6-phosphate. Reaction R08575 (TRA2, 103337230), as in step 9 of module M00165.
(8) D-Erythrose 4-phosphate + D-Xylulose 5-phosphate <=> D-Fructose 6-phosphate + D-Glyceraldehyde 3-phosphate. Reaction R01067 (103331769), as in step 7 of module M00165.
(9) D-Fructose 6-phosphate <=> alpha-D-Glucose 6-phosphate. alpha-D-Glucose 6-phosphate <=> D-Fructose 6-phosphate (R13199, EC 5.3.1.9). Catalysed by glucose-6-phosphate isomerase: PGI1 (103319613), 103320936.
(10) alpha-D-Glucose 6-phosphate <=> beta-D-Glucose 6-phosphate (R02739, EC 5.1.3.15, 5.3.1.9). Catalysed by glucose-6-phosphate 1-epimerase: 103323525, 103328247, 103329791, 103332280, 103337689, 103340108; glucose-6-phosphate isomerase: PGI1, 103320936.

Valine/isoleucine biosynthesis, pyruvate => valine / 2-oxobutanoate => isoleucine (module M00019, complete in this genome)
(1) Pyruvate <=> (S)-2-Acetolactate. (S)-2-Acetolactate + CO2 <=> 2 Pyruvate (R00226, EC 2.2.1.6). Catalysed by acetolactate synthase I/II/III large subunit: 103336534, 103336993; acetolactate synthase I/III small subunit: 103324893, 103341327.
(2) (S)-2-Acetolactate <=> 3-Hydroxy-3-methyl-2-oxobutanoic acid (R05071, EC 1.1.1.86). Catalysed by ketol-acid reductoisomerase: 103342622.
(3) 3-Hydroxy-3-methyl-2-oxobutanoic acid => (R)-2,3-Dihydroxy-3-methylbutanoate. (R)-2,3-Dihydroxy-3-methylbutanoate + NADP+ <=> 3-Hydroxy-3-methyl-2-oxobutanoic acid + NADPH + H+ (R04440, EC 1.1.1.86). Catalysed by ketol-acid reductoisomerase: 103342622.
Alternative to steps 2-3: (S)-2-Acetolactate => (R)-2,3-Dihydroxy-3-methylbutanoate. (R)-2,3-Dihydroxy-3-methylbutanoate + NADP+ <=> (S)-2-Acetolactate + NADPH + H+ (R04439, EC 1.1.1.86). Catalysed by ketol-acid reductoisomerase: 103342622.
(4) (R)-2,3-Dihydroxy-3-methylbutanoate <=> 3-Methyl-2-oxobutanoic acid. (R)-2,3-Dihydroxy-3-methylbutanoate <=> 3-Methyl-2-oxobutanoic acid + H2O (R04441, EC 4.2.1.9). Catalysed by dihydroxy-acid dehydratase: 103324316.
(5) 3-Methyl-2-oxobutanoic acid <=> L-Valine. L-Valine + 2-Oxoglutarate <=> 3-Methyl-2-oxobutanoic acid + L-Glutamate (R01214, EC 2.6.1.42). Catalysed by branched-chain amino acid aminotransferase: 103320512, 103320513, ATBCAT-5 (103334860), 103334948, 103334949.
(6) New starting compound: 2-Oxobutanoate <=> (S)-2-Aceto-2-hydroxybutanoate. Pyruvate + 2-Oxobutanoate <=> (S)-2-Aceto-2-hydroxybutanoate + CO2 (R08648, EC 2.2.1.6). Catalysed by acetolactate synthase I/II/III large subunit: 103336534, 103336993; acetolactate synthase I/III small subunit: 103324893, 103341327.
(7) (S)-2-Aceto-2-hydroxybutanoate <=> (R)-3-Hydroxy-3-methyl-2-oxopentanoate (R05069, EC 1.1.1.86). Catalysed by ketol-acid reductoisomerase: 103342622.
(8) (R)-3-Hydroxy-3-methyl-2-oxopentanoate => (R)-2,3-Dihydroxy-3-methylpentanoate. (R)-2,3-Dihydroxy-3-methylpentanoate + NADP+ <=> (R)-3-Hydroxy-3-methyl-2-oxopentanoate + NADPH + H+ (R05068, EC 1.1.1.86). Catalysed by ketol-acid reductoisomerase: 103342622.
(9) (R)-2,3-Dihydroxy-3-methylpentanoate <=> (S)-3-Methyl-2-oxopentanoic acid. (R)-2,3-Dihydroxy-3-methylpentanoate <=> (S)-3-Methyl-2-oxopentanoic acid + H2O (R05070, EC 4.2.1.9). Catalysed by dihydroxy-acid dehydratase: 103324316.
(10) (S)-3-Methyl-2-oxopentanoic acid <=> L-Isoleucine. L-Isoleucine + 2-Oxoglutarate <=> (S)-3-Methyl-2-oxopentanoic acid + L-Glutamate (R02199, EC 2.6.1.42). Catalysed by branched-chain amino acid aminotransferase: 103320512, 103320513, ATBCAT-5, 103334948, 103334949.

Glycolysis (Embden-Meyerhof pathway), glucose => pyruvate (module M00001, complete in this genome)
(1) alpha-D-Glucose <=> alpha-D-Glucose 6-phosphate. ATP + alpha-D-Glucose <=> ADP + alpha-D-Glucose 6-phosphate (R01786, EC 2.7.1.1). Catalysed by hexokinase: HXK3 (103321255), 103326731, 103327827, HKL3 (103335653), 103340810.
(2) alpha-D-Glucose 6-phosphate <=> D-Fructose 6-phosphate. Reaction R13199 (PGI1, 103320936), as in step 9 of module M00004.
(3) D-Fructose 6-phosphate <=> D-Fructose 1,6-bisphosphate. ATP + D-Fructose 6-phosphate <=> ADP + D-Fructose 1,6-bisphosphate (R00756, EC 2.7.1.11). Catalysed by 6-phosphofructokinase 1: PFK6 (103320261), PFK2 (103324404), PFK4 (103333391), PFK5 (103334239), 103340791.
(4) D-Fructose 1,6-bisphosphate <=> Glycerone phosphate + D-Glyceraldehyde 3-phosphate. Reaction R01068 (103319123, FBA2, 103339727, 103339728, 103340180, PDE345), as in step 5 of module M00165.
(5) Glycerone phosphate <=> D-Glyceraldehyde 3-phosphate. Reaction R01015 (103323408, 103324118, TPI, TIM), as in step 4 of module M00165.
(6) D-Glyceraldehyde 3-phosphate <=> 3-Phospho-D-glyceroyl phosphate. Reaction R01061 (103321966, 103325740, 103338023), as in step 3 of module M00165. Alternatively: Reaction R01063 (103330412, GAPB), as in step 3 of module M00165.
(7) 3-Phospho-D-glyceroyl phosphate <=> 3-Phospho-D-glycerate. Reaction R01512 (103325725, 103325726, 103342166), as in step 2 of module M00165.
(8) 3-Phospho-D-glycerate <=> 2-Phospho-D-glycerate. 2-Phospho-D-glycerate <=> 3-Phospho-D-glycerate (R01518, EC 5.4.2.11, 5.4.2.12). Catalysed by 2,3-bisphosphoglycerate-dependent phosphoglycerate mutase: 103330187, 103332992, 103333585, 103344109; 2,3-bisphosphoglycerate-independent phosphoglycerate mutase: 103342439; 2,3-bisphosphoglycerate-dependent phosphoglycerate mutase: 103339943, 103339944.
(9) 2-Phospho-D-glycerate <=> Phosphoenolpyruvate. 2-Phospho-D-glycerate <=> Phosphoenolpyruvate + H2O (R00658, EC 4.2.1.11). Catalysed by enolase 1/2/3: ENOC (103320295), 103333317, 103339742, ENO1 (103342240).
(10) Phosphoenolpyruvate <=> Pyruvate. ATP + Pyruvate <=> ADP + Phosphoenolpyruvate (R00200, EC 2.7.1.40). Catalysed by pyruvate kinase: LOC103320916 (103320916), PKP-ALPHA (103323960), LOC103325792 (103325792), LOC103327196 (103327196), LOC103331201 (103331201), PKP-BETA1 (103333690), LOC103335036 (103335036), PKP3 (103336987), LOC103339759 (103339759).

Lycopene biosynthesis, geranylgeranyl-PP => lycopene (module M00097, complete in this genome)
(1) Geranylgeranyl diphosphate <=> Prephytoene diphosphate. 2 Geranylgeranyl diphosphate <=> Diphosphate + Prephytoene diphosphate (R02065, EC 2.5.1.32). Catalysed by 15-cis-phytoene synthase: PSY (103327356), 103328937, 103337093.
(2) Prephytoene diphosphate <=> 15-cis-Phytoene. Prephytoene diphosphate <=> Diphosphate + 15-cis-Phytoene (R04218, EC 2.5.1.32). Catalysed by 15-cis-phytoene synthase: PSY, 103328937, 103337093.
(3) 15-cis-Phytoene <=> 15,9'-dicis-Phytofluene. 15-cis-Phytoene + Plastoquinone <=> 15,9'-dicis-Phytofluene + Plastoquinol (R09653, EC 1.3.5.5). Catalysed by 15-cis-phytoene desaturase: PDS3 (103322563).
(4) 15,9'-dicis-Phytofluene <=> 9,15,9'-tricis-zeta-Carotene. 15,9'-dicis-Phytofluene + Plastoquinone <=> 9,15,9'-tricis-zeta-Carotene + Plastoquinol (R09654, EC 1.3.5.5). Catalysed by 15-cis-phytoene desaturase: PDS3.
(5) 9,15,9'-tricis-zeta-Carotene <=> 9,9'-dicis-zeta-Carotene (R09655, EC 5.2.1.12). Catalysed by zeta-carotene isomerase: Z-ISO (103342570).
(6) 9,9'-dicis-zeta-Carotene <=> 7,9,9'-tricis-Neurosporene. 9,9'-dicis-zeta-Carotene + Quinone <=> 7,9,9'-tricis-Neurosporene + Hydroquinone (R09656, EC 1.3.5.6). Catalysed by zeta-carotene desaturase: ZDS (103318575).
(7) 7,9,9'-tricis-Neurosporene <=> 7,9,7',9'-tetracis-Lycopene. 7,9,9'-tricis-Neurosporene + Quinone <=> 7,9,7',9'-tetracis-Lycopene + Hydroquinone (R09658, EC 1.3.5.6). Catalysed by zeta-carotene desaturase: ZDS.
(8) 7,9,7',9'-tetracis-Lycopene <=> Lycopene (R07512, EC 5.2.1.13). Catalysed by prolycopene isomerase: 103339574.
(9) From the product of step 2: 15-cis-Phytoene <=> all-trans-Phytofluene. Reaction R09692. No gene is listed for this step.
(10) all-trans-Phytofluene <=> all-trans-zeta-Carotene. all-trans-Phytofluene + Acceptor <=> all-trans-zeta-Carotene + Reduced acceptor (R04787, EC 1.3.5.5). Catalysed by 15-cis-phytoene desaturase: PDS3.
(11) all-trans-zeta-Carotene <=> all-trans-Neurosporene. all-trans-zeta-Carotene + Reduced acceptor + Oxygen <=> all-trans-Neurosporene + 2 H2O + Acceptor (R04798, EC 1.3.5.6). Catalysed by zeta-carotene desaturase: ZDS.
(12) all-trans-Neurosporene <=> Lycopene. all-trans-Neurosporene + Reduced acceptor + Oxygen <=> Lycopene + Acceptor + 2 H2O (R04800, EC 1.3.5.6). Catalysed by zeta-carotene desaturase: ZDS.

Photorespiration (module M00532, complete in this genome)
(1) D-Ribulose 1,5-bisphosphate <=> 2-Phosphoglycolate + 3-Phospho-D-glycerate. D-Ribulose 1,5-bisphosphate + Oxygen <=> 3-Phospho-D-glycerate + 2-Phosphoglycolate (R03140, EC 4.1.1.39). Catalysed by ribulose-bisphosphate carboxylase large chain: 103343922, rbcL; ribulose-bisphosphate carboxylase small chain: 103323550, 103341485, 103342654.
(2) 2-Phosphoglycolate <=> Glycolate. 2-Phosphoglycolate + H2O <=> Glycolate + Orthophosphate (R01334, EC 3.1.3.18). Catalysed by phosphoglycolate phosphatase: 103318825, PGLP2 (103324376).
(3) Glycolate + Oxygen <=> Glyoxylate + Hydrogen peroxide (R00475, EC 1.1.3.15). Catalysed by (S)-2-hydroxy-acid oxidase: 103320165, GOX3 (103325139), 103325839, HAOX1 (103327597), 103327762.
(4) Hydrogen peroxide => Oxygen. 2 Hydrogen peroxide <=> Oxygen + 2 H2O (R00009, EC 1.11.1.6). Catalysed by catalase: 103336676, 103336677.
(5) From the product of step 3: Glyoxylate + L-Glutamate <=> 2-Oxoglutarate + Glycine. Glycine + 2-Oxoglutarate <=> Glyoxylate + L-Glutamate (R00372, EC 2.6.1.4, 2.6.1.44). Catalysed by alanine-glyoxylate transaminase / (R)-3-amino-2-methylpropionate-pyruvate transaminase: 103318900, 103333451, 103343315; alanine-glyoxylate transaminase / serine-glyoxylate transaminase / serine-pyruvate transaminase: AGT (103326783); glutamate--glyoxylate aminotransferase: AOAT2 (103321858).
Alternative to step 5: Glyoxylate <=> Glycine. L-Alanine + Glyoxylate <=> Pyruvate + Glycine (R00369, EC 2.6.1.44). Catalysed by alanine-glyoxylate transaminase / (R)-3-amino-2-methylpropionate-pyruvate transaminase: 103318900, 103333451, 103343315; alanine-glyoxylate transaminase / serine-glyoxylate transaminase / serine-pyruvate transaminase: AGT; glutamate--glyoxylate aminotransferase: AOAT2.
(6) Glycine <=> L-Serine. 5,10-Methylenetetrahydrofolate + Glycine + H2O <=> Tetrahydrofolate + L-Serine (R00945, EC 2.1.2.1). Catalysed by glycine hydroxymethyltransferase: 103319426, SHM4 (103322660), 103328802, 103332951, SHM7 (103332952), SHM1 (103335369), 103336461, 103343996, 103344066.
(7) L-Serine + Glyoxylate <=> Hydroxypyruvate + Glycine (R00588, EC 2.6.1.45). Catalysed by alanine-glyoxylate transaminase / serine-glyoxylate transaminase / serine-pyruvate transaminase: AGT.
(8) Hydroxypyruvate <=> D-Glycerate. D-Glycerate + NAD+ <=> Hydroxypyruvate + NADH + H+ (R01388, EC 1.1.1.29, 1.1.1.81). Catalysed by glycerate dehydrogenase: 103334833, 103341279; glyoxylate/hydroxypyruvate reductase: 103331932, 103331933, 103331943. Alternatively: D-Glycerate + NADP+ <=> Hydroxypyruvate + NADPH + H+ (R01392, EC 1.1.1.79, 1.1.1.81). Catalysed by glyoxylate/hydroxypyruvate reductase: 103331932, 103331933, 103331943; glyoxylate/succinic semialdehyde reductase: GLYR2 (103327691), GLYR1 (103338962).
(9) D-Glycerate <=> 3-Phospho-D-glycerate. ATP + D-Glycerate <=> ADP + 3-Phospho-D-glycerate (R01514, EC 2.7.1.31). Catalysed by D-glycerate 3-kinase: LOC103328001 (103328001).
(10) From the product of step 7: Glycine <=> Ammonia. Glycine + Tetrahydrofolate + NAD+ <=> 5,10-Methylenetetrahydrofolate + Ammonia + CO2 + NADH + H+ (R01221, EC 1.4.1.27). Catalysed by glycine cleavage system P protein (glycine dehydrogenase): 103320553; dihydrolipoyl dehydrogenase: 103323127, 103323235; glycine cleavage system T protein (aminomethyltransferase): LOC103324417 (103324417); glycine cleavage system H protein: 103325447, 103329007, 103336932.

Histidine biosynthesis, PRPP => histidine (module M00026, complete in this genome)
(1) 5-Phospho-alpha-D-ribose 1-diphosphate <=> 1-(5-Phospho-D-ribosyl)-ATP. 1-(5-Phospho-D-ribosyl)-ATP + Diphosphate <=> ATP + 5-Phospho-alpha-D-ribose 1-diphosphate (R01071, EC 2.4.2.17). Catalysed by ATP phosphoribosyltransferase: 103336458.
(2) 1-(5-Phospho-D-ribosyl)-ATP <=> Phosphoribosyl-AMP. 1-(5-Phospho-D-ribosyl)-ATP + H2O <=> Phosphoribosyl-AMP + Diphosphate (R04035, EC 3.6.1.31). Catalysed by phosphoribosyl-AMP cyclohydrolase / phosphoribosyl-ATP pyrophosphohydrolase: AT-IE (103324260).
(3) Phosphoribosyl-AMP <=> 5-(5-Phospho-D-ribosylaminoformimino)-1-(5-phosphoribosyl)-imidazole-4-carboxamide. Phosphoribosyl-AMP + H2O <=> 5-(5-Phospho-D-ribosylaminoformimino)-1-(5-phosphoribosyl)-imidazole-4-carboxamide (R04037, EC 3.5.4.19). Catalysed by phosphoribosyl-AMP cyclohydrolase / phosphoribosyl-ATP pyrophosphohydrolase: AT-IE.
(4) 5-(5-Phospho-D-ribosylaminoformimino)-1-(5-phosphoribosyl)-imidazole-4-carboxamide <=> N-(5'-Phospho-D-1'-ribulosylformimino)-5-amino-1-(5''-phospho-D-ribosyl)-4-imidazolecarboxamide (R04640, EC 5.3.1.16). Catalysed by phosphoribosylformimino-5-aminoimidazole carboxamide ribotide isomerase: 103322134, 103328052, APG10 (103341798).
(5) N-(5'-Phospho-D-1'-ribulosylformimino)-5-amino-1-(5''-phospho-D-ribosyl)-4-imidazolecarboxamide <=> D-erythro-1-(Imidazol-4-yl)glycerol 3-phosphate. N-(5'-Phospho-D-1'-ribulosylformimino)-5-amino-1-(5''-phospho-D-ribosyl)-4-imidazolecarboxamide + L-Glutamine <=> D-erythro-1-(Imidazol-4-yl)glycerol 3-phosphate + 1-(5'-Phosphoribosyl)-5-amino-4-imidazolecarboxamide + L-Glutamate (R04558, EC 4.3.2.10). Catalysed by imidazole glycerol-phosphate synthase: AT-HF (103326425).
(6) D-erythro-1-(Imidazol-4-yl)glycerol 3-phosphate <=> 3-(Imidazol-4-yl)-2-oxopropyl phosphate. D-erythro-1-(Imidazol-4-yl)glycerol 3-phosphate <=> 3-(Imidazol-4-yl)-2-oxopropyl phosphate + H2O (R03457, EC 4.2.1.19). Catalysed by imidazoleglycerol-phosphate dehydratase: 103324058.
(7) 3-(Imidazol-4-yl)-2-oxopropyl phosphate <=> L-Histidinol phosphate. L-Histidinol phosphate + 2-Oxoglutarate <=> 3-(Imidazol-4-yl)-2-oxopropyl phosphate + L-Glutamate (R03243, EC 2.6.1.9). Catalysed by histidinol-phosphate aminotransferase: LOC103334135 (103334135).
(8) L-Histidinol phosphate <=> L-Histidinol. L-Histidinol phosphate + H2O <=> L-Histidinol + Orthophosphate (R03013, EC 3.1.3.15). Catalysed by inositol-phosphate phosphatase / L-galactose 1-phosphate phosphatase / histidinol-phosphatase: IMPL2 (103335696).
(9) L-Histidinol <=> L-Histidinal. L-Histidinol + NAD+ <=> L-Histidinal + NADH + H+ (R03012, EC 1.1.1.23). Catalysed by histidinol dehydrogenase: HDH (103325243).
(10) L-Histidinal <=> L-Histidine. L-Histidinal + H2O + NAD+ <=> L-Histidine + NADH + H+ (R01163, EC 1.1.1.23). Catalysed by histidinol dehydrogenase: HDH.

Methionine salvage pathway (module M00034, complete in this genome)
(1) L-Methionine <=> S-Adenosyl-L-methionine. Orthophosphate + Diphosphate + S-Adenosyl-L-methionine <=> ATP + L-Methionine + H2O (R00177, EC 2.5.1.6). Catalysed by S-adenosylmethionine synthetase: 103323276, SAM-2 (103327270), 103339824, 103344495.
(2) S-Adenosyl-L-methionine <=> S-Adenosylmethioninamine. S-Adenosyl-L-methionine + H+ <=> S-Adenosylmethioninamine + CO2 (R00178, EC 4.1.1.50). Catalysed by S-adenosylmethionine decarboxylase: BUD2 (103322877), 103329636, 103341978.
(3) S-Adenosylmethioninamine <=> 5'-Methylthioadenosine. S-Adenosylmethioninamine + Putrescine <=> 5'-Methylthioadenosine + Spermidine (R01920, EC 2.5.1.16). Catalysed by spermidine synthase: 103321738, SPDS3 (103333625), 103338373.
(4) 5'-Methylthioadenosine <=> 5-Methylthio-D-ribose. 5'-Methylthioadenosine + H2O <=> Adenine + 5-Methylthio-D-ribose (R01401, EC 3.2.2.16). Catalysed by 5'-methylthioadenosine nucleosidase: 103334978, 103334979.
(5) 5-Methylthio-D-ribose <=> S-Methyl-5-thio-D-ribose 1-phosphate. ATP + 5-Methylthio-D-ribose <=> ADP + S-Methyl-5-thio-D-ribose 1-phosphate (R04143, EC 2.7.1.100). Catalysed by 5-methylthioribose kinase: 103335159, 103340982.
(6) S-Methyl-5-thio-D-ribose 1-phosphate <=> S-Methyl-5-thio-D-ribulose 1-phosphate (R04420, EC 5.3.1.23). Catalysed by methylthioribose-1-phosphate isomerase: 103340605.
(7) S-Methyl-5-thio-D-ribulose 1-phosphate <=> 2,3-Diketo-5-methylthiopentyl-1-phosphate. S-Methyl-5-thio-D-ribulose 1-phosphate <=> 2,3-Diketo-5-methylthiopentyl-1-phosphate + H2O (R07392, EC 4.2.1.109). Catalysed by methylthioribulose 1-phosphate dehydratase / enolase-phosphatase E1: 103326196.
(8) 2,3-Diketo-5-methylthiopentyl-1-phosphate <=> 2-Hydroxy-3-keto-5-methylthiopentenyl-1-phosphate. Reaction R07393. No gene is listed for this step.
(9) 2-Hydroxy-3-keto-5-methylthiopentenyl-1-phosphate <=> 1,2-Dihydroxy-5-(methylthio)pent-1-en-3-one. Reaction R07394. No gene is listed for this step.
Alternative to steps 8-9: 2,3-Diketo-5-methylthiopentyl-1-phosphate <=> 1,2-Dihydroxy-5-(methylthio)pent-1-en-3-one. 2,3-Diketo-5-methylthiopentyl-1-phosphate + H2O <=> 1,2-Dihydroxy-5-(methylthio)pent-1-en-3-one + Orthophosphate (R07395, EC 3.1.3.77). Catalysed by methylthioribulose 1-phosphate dehydratase / enolase-phosphatase E1: 103326196.
(10) 1,2-Dihydroxy-5-(methylthio)pent-1-en-3-one <=> 4-Methylthio-2-oxobutanoic acid. 1,2-Dihydroxy-5-(methylthio)pent-1-en-3-one + Oxygen <=> 4-Methylthio-2-oxobutanoic acid + Formate (R07364, EC 1.13.11.54). Catalysed by 1,2-dihydroxy-3-keto-5-methylthiopentene dioxygenase: 103323990, ARD4 (103323991).
(11) 4-Methylthio-2-oxobutanoic acid => L-Methionine. 4-Methylthio-2-oxobutanoic acid + L-Glutamate <=> L-Methionine + 2-Oxoglutarate (R07396, EC 2.6.1.5). Catalysed by tyrosine aminotransferase: TAT7 (103325999), 103328397. Alternatively: L-Glutamine + 4-Methylthio-2-oxobutanoic acid <=> 2-Oxoglutaramate + L-Methionine (R12507, EC 2.6.1.117). Catalysed by L-glutamine---4-(methylsulfanyl)-2-oxobutanoate aminotransferase: 103319942.
